Aminobenzoate degradation - Acinetobacter sp. Tol 5
KEGG pathway aciz00627
Organism: Acinetobacter sp. Tol 5 (Prokaryotes > Bacteria > other Gammaproteobacteria > Acinetobacter)
The steps and any description are KEGG's general ones. This genome's genes are matched to them by orthology.
Class: Metabolism > Xenobiotics biodegradation and metabolism

Reactions
* Benzoyl phosphate => Benzoate. Benzoyl phosphate + H2O <=> Benzoate + Orthophosphate (R01421, EC 3.6.1.7). Catalysed by acylphosphatase: TOL5_17180.
* Vanillate => 3,4-Dihydroxybenzoate. Vanillate + Oxygen + NADH + H+ <=> 3,4-Dihydroxybenzoate + NAD+ + H2O + Formaldehyde (R05274, EC 1.14.13.82). Catalysed by vanillate monooxygenase: vanA_1 (TOL5_09390); vanillate monooxygenase ferredoxin subunit: yeaX_1 (TOL5_09380).
* Crotonoyl-CoA => (S)-3-Hydroxybutanoyl-CoA. (S)-3-Hydroxybutanoyl-CoA <=> Crotonoyl-CoA + H2O (R03026, EC 4.2.1.17). Catalysed by enoyl-CoA hydratase: paaF_2 (TOL5_09210), paaF_3 (TOL5_20620).
* Thiobenzamide => Thiobenzamide S-oxide. Thiobenzamide + Oxygen + NADPH + H+ <=> Thiobenzamide S-oxide + NADP+ + H2O (R07836, EC 1.14.13.-). Catalysed by monooxygenase: hapE_3 (TOL5_37580).
* Thiobenzamide S-oxide => Thiobenzamide S,S-dioxide. Thiobenzamide S-oxide + NADPH + H+ + Oxygen <=> Thiobenzamide S,S-dioxide + NADP+ + H2O (R07837, EC 1.14.13.-). Catalysed by monooxygenase: hapE_3.
* Benzamide => Benzoate. Benzamide + H2O <=> Benzoate + Ammonia (R05590, EC 3.5.1.4). Catalysed by amidase: TOL5_18770, gatA_2 (TOL5_26720).
